Cardiolipin Biosynthesis CL(13:0/14:0/i-15:0/18:0) (SMP0666440)

Organism: Rattus norvegicus
Category: Metabolite Pathway / Metabolic
Propagated by homology from SMP0225752

Summary
Cardiolipin (CL) is an important component of the inner mitochondrial membrane where it constitutes about 20% of the total lipid composition. It is essential for the optimal function of numerous enzymes that are involved in mitochondrial energy metabolism (Wikipedia). Cardiolipin biosynthesis occurs mainly in the mitochondria, but there also exists an alternative synthesis route for CDP-diacylglycerol that takes place in the endoplasmic reticulum. This second route may supplement this pathway. All membrane-localized enzymes are coloured dark green in the image. First, dihydroxyacetone phosphate (or glycerone phosphate) from glycolysis is used by the cytosolic enzyme glycerol-3-phosphate dehydrogenase [NAD(+)] to synthesize sn-glycerol 3-phosphate. Second, the mitochondrial outer membrane enzyme glycerol-3-phosphate acyltransferase esterifies an acyl-group to the sn-1 position of sn-glycerol 3-phosphate to form 1-acyl-sn-glycerol 3-phosphate (lysophosphatidic acid or LPA). Third, the enzyme 1-acyl-sn-glycerol-3-phosphate acyltransferase converts LPA into phosphatidic acid (PA or 1,2-diacyl-sn-glycerol 3-phosphate) by esterifying an acyl-group to the sn-2 position of the glycerol backbone. PA is then transferred to the inner mitochondrial membrane to continue cardiolipin synthesis. Fourth, magnesium-dependent phosphatidate cytidylyltransferase catalyzes the conversion of PA into CDP-diacylglycerol. Fifth, CDP-diacylglycerol--glycerol-3-phosphate 3-phosphatidyltransferase synthesizes phosphatidylglycerophosphate (PGP). Sixth, phosphatidylglycerophosphatase and protein-tyrosine phosphatase dephosphorylates PGP to form phosphatidylglycerol (PG). Last, cardiolipin synthase catalyzes the synthesis of cardiolipin by transferring a phosphatidyl group from a second CDP-diacylglycerol to PG. It requires a divalent metal cation cofactor.

References
PMID 15057822, PMID 22673903, PMID 15489334, PMID 15632090